Fructose and mannose metabolism - Francisella tularensis subsp. tularensis SCHU S4
KEGG pathway ftu00051
Organism: Francisella tularensis subsp. tularensis SCHU S4 (Prokaryotes > Bacteria > other Gammaproteobacteria > Francisella)
The steps and any description are KEGG's general ones. This genome's genes are matched to them by orthology.
Class: Metabolism > Carbohydrate metabolism

[GDP-Man biosynthesis, Man => GDP-Man (module M01015, partly present)]
1) D-Mannose => D-Mannose 6-phosphate. Reaction R01326. No gene is listed for this step.
2) D-Mannose 6-phosphate <=> D-Mannose 1-phosphate (R01818, EC 5.4.2.8). Catalysed by phosphomannomutase: manB (FTT_1447c).
3) D-Mannose 1-phosphate => GDP-mannose. GTP + D-Mannose 1-phosphate <=> Diphosphate + GDP-mannose (R00885, EC 2.7.7.13). Catalysed by mannose-1-phosphate guanylyltransferase: manC (FTT_1448c).

[Further reactions]
  D-Fructose => D-Fructose 6-phosphate. ATP + D-Fructose <=> ADP + D-Fructose 6-phosphate (R00760, EC 2.7.1.4). Catalysed by fructokinase: cscK (FTT_1331).
  D-Fructose 1,6-bisphosphate => D-Fructose 6-phosphate. D-Fructose 1,6-bisphosphate + H2O <=> D-Fructose 6-phosphate + Orthophosphate (R00762, EC 3.1.3.11). Catalysed by fructose-1,6-bisphosphatase II: glpX (FTT_1631c).
  D-Fructose 1,6-bisphosphate <=> D-Glyceraldehyde 3-phosphate. D-Fructose 1,6-bisphosphate <=> Glycerone phosphate + D-Glyceraldehyde 3-phosphate (R01068, EC 4.1.2.13). Catalysed by fructose-bisphosphate aldolase, class II: fbaB (FTT_1365c).
  D-Glyceraldehyde 3-phosphate <=> Glycerone phosphate (R01015, EC 5.3.1.1). Catalysed by triosephosphate isomerase (TIM): tpiA (FTT_0080).
  D-Fructose 1-phosphate <=> Glycerone phosphate + D-Glyceraldehyde (R02568, EC 4.1.2.13). Catalysed by fructose-bisphosphate aldolase, class II: fbaB.
